One subsystem of AGORA2 Staphylococcus aureus subsp aureus ED98, a genome-scale metabolic model of Staphylococcus aureus subsp aureus ED98, version 2.01: 4 reactions and 4 genes.

- Adenine + 5-Phospho-alpha-D-ribose 1-diphosphate -> AMP + Diphosphate in the cytosol. Adenine Phosphoribosyltransferase (EC 2.4.2.7, 2.4.2.8), encoded by SAAV_RS08365.
- Guanine + 5-Phospho-alpha-D-ribose 1-diphosphate -> GMP + Diphosphate in the cytosol. Guanine Phosphoribosyltransferase (EC 2.4.2.22, 2.4.2.7, 2.4.2.8), encoded by SAAV_RS02395.
- Hypoxanthine + 5-Phospho-alpha-D-ribose 1-diphosphate -> IMP + Diphosphate in the cytosol. Hypoxanthine Phosphoribosyltransferase (Hypoxanthine) (EC 2.4.2.8), encoded by SAAV_RS02395.
- 5-Phospho-alpha-D-ribose 1-diphosphate + uracil -> Diphosphate + UMP in the cytosol. uracil phosphoribosyltransferase (EC 2.4.2.9), encoded by (SAAV_RS06035 or SAAV_RS11170) and SAAV_RS06035.

Subsystem: Nucleotide salvage pathway